One subsystem of Path2Models BMID000000142496, a genome-scale metabolic model of Tistrella mobilis (strain KA081020-065): 11 reactions and 17 genes.
The model assigns no subsystems; reactions are grouped by the KEGG pathway of their KEGG reaction, so a group may be only a fragment of its pathway. Arrows are two-way because the pipeline did not curate directions.

reaction | equation | compartment | EC | gene rule | PMID
5,6-Dihydrouracil amidohydrolase | H2O + 5,6-dihydrouracil ⇌ H(+) + N-carbamoyl-beta-alaninate | intracellular | 3.5.2.2 | TMO_c0375 | -
4-aminobutanal:NAD+ 1-oxidoreductase | H2O + 4-ammoniobutanal + NAD(+) ⇌ 2 H(+) + NADH(2-) + 4-aminobutanoate | intracellular | 1.2.1.-, 1.2.1.19, 1.2.1.3 | TMO_2537 | -
3-Oxopropanoate:NAD+ oxidoreductase (decarboxylating, CoA-acetylating) | CoA + 3-oxopropanoate + NAD(+) ⇌ NADH(2-) + CO(2) + acetyl-CoA(4-) | intracellular | 1.2.1.-, 1.2.1.18, 1.2.1.27 | TMO_1373 or TMO_a0560 | -
malonyl-CoA carboxy-lyase (acetyl-CoA-forming) | H(+) + malonyl-CoA(5-) ⇌ CO(2) + acetyl-CoA(4-) | intracellular | 4.1.1.9 | TMO_1987 | -
3-Oxopropanoate:NADP+ oxidoreductase (decarboxylating, CoA-acetylating) | CO(2) + acetyl-CoA(4-) + NADPH ⇌ CoA + 3-oxopropanoate + NADP(+) | intracellular | 1.2.1.-, 1.2.1.18 | TMO_1373 or TMO_a0560 | -
L-Alanine:3-oxopropanoate aminotransferase | 3-oxopropanoate + L-alanine zwitterion ⇌ beta-alanine zwitterion + pyruvate | intracellular | 2.6.1.18 | TMO_0945 or TMO_a0345 | -
(R)-Pantoate:beta-alanine ligase (AMP-forming) | H(+) + diphosphate(3-) + AMP + (R)-pantothenate ⇌ beta-alanine zwitterion + ATP + (R)-pantoate | intracellular | 6.3.2.1 | TMO_0478 | -
beta-alanine:2-oxoglutarate aminotransferase | 3-oxopropanoate + L-glutamate ⇌ beta-alanine zwitterion + 2-oxoglutarate | intracellular | 2.6.1.19, 2.6.1.55 | TMO_0945 or TMO_a0345 | -
S-adenosylmethioninamine:spermidine 3-aminopropyltransferase | H(+) + 5'-S-methyl-5'-thioadenosine + spermine(4+) ⇌ spermidine(3+) + S-adenosylmethioninaminium | intracellular | 2.5.1.16, 2.5.1.22 | TMO_1619 | -
3-Hydroxypropionyl-CoA hydro-lyase | H2O + acryloyl-CoA(4-) ⇌ 3-hydroxypropanoyl-CoA(4-) | intracellular | 4.2.1.116, 4.2.1.17 | TMO_1617 or TMO_2422 or TMO_3563 or TMO_a0447 or TMO_b0241 or TMO_b0434 or TMO_c0833 | -
primary-amine oxidase | H2O + propane-1,3-diamine + dioxygen ⇌ NH4(+) + hydrogen peroxide + 3-ammoniopropanal | intracellular | 1.4.3.21, 1.4.3.22, 1.4.3.6 | TMO_3343 | -

Subsystem: beta-Alanine metabolism